One subsystem of Path2Models BMID000000140587, a genome-scale metabolic model of Staphylococcus haemolyticus (strain JCSC1435): 13 reactions and 15 genes.
The model assigns no subsystems; reactions are grouped by the KEGG pathway of their KEGG reaction, so a group may be only a fragment of its pathway. Arrows are two-way because the pipeline did not curate directions.

reaction | equation | compartment | EC | gene rule | PMID
ATP:(R)-glycerate 3-phosphotransferase | H(+) + 3-phospho-D-glycerate + ADP <=> D-glycerate + ATP | intracellular | 2.7.1.31 | SH0631 or SH2149 | -
D-Glyceraldehyde:NAD+ oxidoreductase | H2O + D-glyceraldehyde + NAD(+) <=> 2 H(+) + NADH(2-) + D-glycerate | intracellular | 1.2.1.3 | SH0547 or SH0913 or SH1033 | -
triacylglycerol acylhydrolase | H2O + a triacylglycerol <=> H(+) + 1,2-diacyl-sn-glycerol + fatty acid anion | intracellular | 3.1.1.3, 3.1.1.34, 3.1.1.79 | SH0168 | -
UDPglucose:1,2-diacylglycerol 3-D-glucosyltransferase | H(+) + UDP + 3-D-Glucosyl-1,2-diacylglycerol <=> UDP-D-glucose(2-) + 1,2-diacyl-sn-glycerol | intracellular | 2.4.1.157 | SH1942 | -
1,2-diacyl-sn-glycerol acylhydrolase | H2O + 1,2-diacyl-sn-glycerol <=> H(+) + a monoacylglycerol + fatty acid anion | intracellular | 3.1.1.-, 3.1.1.3, 3.1.1.79 | SH0168 | -
ATP:1,2-diacylglycerol 3-phosphotransferase | H(+) + a 1,2-diacylglycerol-3-phosphate + ADP <=> ATP + 1,2-diacyl-sn-glycerol | intracellular | 2.7.1.107 | SH1347 | -
1,2-diacyl-sn-glycerol 3-phosphate phosphohydrolase | 1,2-diacyl-sn-glycerol + phosphate <=> a 1,2-diacylglycerol-3-phosphate + H2O | intracellular | 3.1.3.4, 3.1.3.81 | SH1347 | -
acyl-CoA:1-acyl-sn-glycerol-3-phosphate 2-O-acyltransferase | a 1,2-diacylglycerol-3-phosphate + CoA <=> 1-acyl-sn-glycerol 3-phosphate + acyl-CoA | intracellular | 2.3.1.51 | - | -
acyl-CoA:sn-glycerol-3-phosphate 1-O-acyltransferase | CoA + 1-acyl-sn-glycerol 3-phosphate <=> acyl-CoA + sn-glycerol 3-phosphate(2-) | intracellular | 2.3.1.15 | SH1555 or SH1685 or MetaCyc_GJX7_1739_MONOMER | -
acyl-CoA:1,2-diacyl-sn-glycerol O-acyltransferase | CoA + a triacylglycerol <=> acyl-CoA + 1,2-diacyl-sn-glycerol | intracellular | 2.3.1.20 | SH0168 | -
ATP:glycerol 3-phosphotransferase | H(+) + sn-glycerol 3-phosphate(2-) + ADP <=> ATP + alditol | intracellular | 2.7.1.30 | SH1609 or MetaCyc_GJX7_1663_MONOMER | -
sn-glycerol-3-phosphate phosphohydrolase | H2O + sn-glycerol 3-phosphate(2-) <=> alditol + phosphate | intracellular | 3.1.3.21 | SH1609 | -
ATP:glycerone phosphotransferase | H(+) + ADP + glycerone phosphate <=> ATP + glycerone | intracellular | 2.7.1.29 | SH2243 or SH2244 | -

Subsystem: Glycerolipid metabolism